Zeatin biosynthesis in Bifidobacterium longum subsp. longum KACC 91563
Subsystem of Path2Models BMID000000141018, a genome-scale metabolic model of Bifidobacterium longum subsp. longum KACC 91563. It holds 1 reaction and 1 gene.
The model assigns no subsystems; reactions are grouped by the KEGG pathway of their KEGG reaction, so a group may be only a fragment of its pathway. Arrows are two-way because the pipeline did not curate directions.

reaction | equation | compartment | EC | gene rule | PMID
delta2-isopentenyl-diphosphate:tRNA isopentenyltransferase | Dimethylallyl diphosphate + polynucleotide ⇌ diphosphate(3-) + tRNA containing 6-isopentenyladenosine | intracellular | 2.5.1.75, 2.5.1.8 | BLNIAS_01121 | -